Valine, leucine and isoleucine degradation in Kluyveromyces marxianus
Subsystem of The Consensus Genome-Scale Metabolic Model of Kluyveromyces marxianus (LabFisUFV/KmarxianusEthanol), a genome-scale metabolic model of Kluyveromyces marxianus. It holds 32 reactions and 4 genes.

reaction | equation | compartment | EC | gene rule | PMID
r_0678: L-Leucine:2-oxoglutarate aminotransferase | 2-oxoglutarate + L-leucine + 0.395283 prot_W0T5N8 => 4-methyl-2-oxopentanoate + L-glutamate | cytoplasm | 2.6.1.6, 2.6.1.42, 2.6.1.67 | BAT1 [KLMA_10514] | -
r_0678_REV: L-Leucine:2-oxoglutarate aminotransferase (reversible) | 4-methyl-2-oxopentanoate + L-glutamate + 0.386152 prot_W0T5N8 => 2-oxoglutarate + L-leucine | cytoplasm | 2.6.1.6, 2.6.1.42, 2.6.1.67 | BAT1 [KLMA_10514] | -
r_0680: L-Valine:2-oxoglutarate aminotransferase | 2-oxoglutarate + L-valine + 0.395283 prot_W0T5N8 => 3-methyl-2-oxobutanoate + L-glutamate | cytoplasm | 2.6.1.6, 2.6.1.42 | BAT1 [KLMA_10514] | -
r_0680_REV: L-Valine:2-oxoglutarate aminotransferase (reversible) | 3-methyl-2-oxobutanoate + L-glutamate + 0.336836 prot_W0T5N8 => 2-oxoglutarate + L-valine | cytoplasm | 2.6.1.6, 2.6.1.42 | BAT1 [KLMA_10514] | -
r_0682: L-Isoleucine:2-oxoglutarate aminotransferase | 2-oxoglutarate + L-isoleucine + 0.395283 prot_W0T5N8 => (S)-3-methyl-2-oxopentanoate + L-glutamate | cytoplasm | 2.6.1.42 | BAT1 [KLMA_10514] | -
r_0682_REV: L-Isoleucine:2-oxoglutarate aminotransferase (reversible) | (S)-3-methyl-2-oxopentanoate + L-glutamate + 0.569423 prot_W0T5N8 => 2-oxoglutarate + L-isoleucine | cytoplasm | 2.6.1.42 | BAT1 [KLMA_10514] | -
r_0679: L-Leucine:2-oxoglutarate aminotransferase | 2-oxoglutarate [mitochondrion] + L-leucine [mitochondrion] + 0.395283 prot_W0T5N8 [cytoplasm] => 4-methyl-2-oxopentanoate [mitochondrion] + L-glutamate [mitochondrion] | several | 2.6.1.6, 2.6.1.42, 2.6.1.67 | BAT1 [KLMA_10514] | -
r_0679_REV: L-Leucine:2-oxoglutarate aminotransferase (reversible) | 4-methyl-2-oxopentanoate [mitochondrion] + L-glutamate [mitochondrion] + 0.386152 prot_W0T5N8 [cytoplasm] => 2-oxoglutarate [mitochondrion] + L-leucine [mitochondrion] | several | 2.6.1.6, 2.6.1.42, 2.6.1.67 | BAT1 [KLMA_10514] | -
r_0681: L-Valine:2-oxoglutarate aminotransferase | 2-oxoglutarate [mitochondrion] + L-valine [mitochondrion] + 0.395283 prot_W0T5N8 [cytoplasm] => 3-methyl-2-oxobutanoate [mitochondrion] + L-glutamate [mitochondrion] | several | 2.6.1.6, 2.6.1.42 | BAT1 [KLMA_10514] | -
r_0681_REV: L-Valine:2-oxoglutarate aminotransferase (reversible) | 3-methyl-2-oxobutanoate [mitochondrion] + L-glutamate [mitochondrion] + 0.336836 prot_W0T5N8 [cytoplasm] => 2-oxoglutarate [mitochondrion] + L-valine [mitochondrion] | several | 2.6.1.6, 2.6.1.42 | BAT1 [KLMA_10514] | -
r_0683: L-Isoleucine:2-oxoglutarate aminotransferase | 2-oxoglutarate [mitochondrion] + L-isoleucine [mitochondrion] + 0.395283 prot_W0T5N8 [cytoplasm] => (S)-3-methyl-2-oxopentanoate [mitochondrion] + L-glutamate [mitochondrion] | several | 2.6.1.42 | BAT1 [KLMA_10514] | -
r_0683_REV: L-Isoleucine:2-oxoglutarate aminotransferase (reversible) | (S)-3-methyl-2-oxopentanoate [mitochondrion] + L-glutamate [mitochondrion] + 0.569423 prot_W0T5N8 [cytoplasm] => 2-oxoglutarate [mitochondrion] + L-isoleucine [mitochondrion] | several | 2.6.1.42 | BAT1 [KLMA_10514] | -
r_0684: 2-methylpropanoyl-CoA:(acceptor) 2,3-oxidoreductase | NAD + 2-methylpropanoyl-CoA + 1.4427 prot_W0TDA3 => H+ + NADH + 2-methylprop-2-enoyl-CoA | cytoplasm | 1.3.99.3, 1.3.99.12, 1.3.99.- | ACAD11 [KLMA_60029] | -
r_0684_REV: 2-methylpropanoyl-CoA:(acceptor) 2,3-oxidoreductase (reversible) | H+ + NADH + 2-methylprop-2-enoyl-CoA + 1.31428 prot_W0TDA3 => NAD + 2-methylpropanoyl-CoA | cytoplasm | 1.3.99.3, 1.3.99.12, 1.3.99.- | ACAD11 [KLMA_60029] | -
r_0690: (S)-3-Hydroxyisobutyryl-CoA hydro-lyase | H2O + 2-methylprop-2-enoyl-CoA + 2.38747 prot_W0TJE4 => (S)-3-hydroxyisobutyryl-CoA | cytoplasm | 4.2.1.17 | FOX2 [KLMA_70426] | -
r_0690_REV: (S)-3-Hydroxyisobutyryl-CoA hydro-lyase (reversible) | (S)-3-hydroxyisobutyryl-CoA + 2.51123 prot_W0TJE4 => H2O + 2-methylprop-2-enoyl-CoA | cytoplasm | 4.2.1.17 | FOX2 [KLMA_70426] | -
r_0685: (S)-2-methylbutanoyl-CoA:acceptor 2,3-oxidoreductase | NAD + (S)-2-methylbutanoyl-CoA + 1.37605 prot_W0TDA3 => H+ + NADH + 2-methylbut-2-enoyl-CoA | cytoplasm | 1.3.99.3, 1.3.99.12 | ACAD11 [KLMA_60029] | -
r_0685_REV: (S)-2-methylbutanoyl-CoA:acceptor 2,3-oxidoreductase (reversible) | H+ + NADH + 2-methylbut-2-enoyl-CoA + 1.59251 prot_W0TDA3 => NAD + (S)-2-methylbutanoyl-CoA | cytoplasm | 1.3.99.3, 1.3.99.12 | ACAD11 [KLMA_60029] | -
r_0689_REV: (2S,3S)-3-Hydroxy-2-methylbutanoyl-CoA hydro-liase (reversible) | H2O + 2-methylbut-2-enoyl-CoA + 2.92196 prot_W0TJE4 => (2S,3S)-3-hydroxy-2-methylbutanoyl-CoA | cytoplasm | 4.2.1.17 | FOX2 [KLMA_70426] | -
r_0688_EXP_1: (2S,3S)-3-hydroxy-2-methylbutanoyl-CoA:NAD+ oxidoreductase | NAD + (2S,3S)-3-hydroxy-2-methylbutanoyl-CoA + 2.67158 prot_W0TJE4 => H+ + NADH + 2-methylacetoacetyl-CoA | cytoplasm | 1.1.1.35, 1.1.1.178 | FOX2 [KLMA_70426] | -
r_0688_REV_EXP_1: (2S,3S)-3-hydroxy-2-methylbutanoyl-CoA:NAD+ oxidoreductase (reversible) | H+ + NADH + 2-methylacetoacetyl-CoA + 2.5043 prot_W0TJE4 => NAD + (2S,3S)-3-hydroxy-2-methylbutanoyl-CoA | cytoplasm | 1.1.1.35, 1.1.1.178 | FOX2 [KLMA_70426] | -
r_0688_EXP_2: (2S,3S)-3-hydroxy-2-methylbutanoyl-CoA:NAD+ oxidoreductase | NAD + (2S,3S)-3-hydroxy-2-methylbutanoyl-CoA + 0.600875 prot_W0T7P9 => H+ + NADH + 2-methylacetoacetyl-CoA | cytoplasm | 1.1.1.35, 1.1.1.178 | KLMA_30357 | -
r_0688_REV_EXP_2: (2S,3S)-3-hydroxy-2-methylbutanoyl-CoA:NAD+ oxidoreductase (reversible) | H+ + NADH + 2-methylacetoacetyl-CoA + 0.503731 prot_W0T7P9 => NAD + (2S,3S)-3-hydroxy-2-methylbutanoyl-CoA | cytoplasm | 1.1.1.35, 1.1.1.178 | KLMA_30357 | -
r_0689: (2S,3S)-3-Hydroxy-2-methylbutanoyl-CoA hydro-liase | (2S,3S)-3-hydroxy-2-methylbutanoyl-CoA + 2.67158 prot_W0TJE4 => H2O + 2-methylbut-2-enoyl-CoA | cytoplasm | 4.2.1.17 | FOX2 [KLMA_70426] | -
r_0686: 3-Methylbutanoyl-CoA:(acceptor) 2,3-oxidoreductase | FAD + H+ + 3-methylbutanoyl-CoA + 1.36958 prot_W0TDA3 => FADH2 + 3-methylcrotonyl-CoA | cytoplasm | 1.3.99.3, 1.3.99.10 | ACAD11 [KLMA_60029] | -
r_0686_REV: 3-Methylbutanoyl-CoA:(acceptor) 2,3-oxidoreductase (reversible) | FADH2 + 3-methylcrotonyl-CoA + 1.223 prot_W0TDA3 => FAD + H+ + 3-methylbutanoyl-CoA | cytoplasm | 1.3.99.3, 1.3.99.10 | ACAD11 [KLMA_60029] | -
r_0687_REV: 3-Hydroxyisopentyl-CoA hydro-lyase (reversible) | H2O + 3-methylcrotonyl-CoA + 2.22163 prot_W0TJE4 => 3-hydroxyisovaleryl-CoA | cytoplasm | 4.2.1.17 | FOX2 [KLMA_70426] | -
r_0687: 3-Hydroxyisopentyl-CoA hydro-lyase | 3-hydroxyisovaleryl-CoA + 2.59283 prot_W0TJE4 => H2O + 3-methylcrotonyl-CoA | cytoplasm | 4.2.1.17 | FOX2 [KLMA_70426] | -
r_0691_EXP_1: 3-Hydroxy-2-methylpropanoate:NAD+ oxidoreductase | NAD + (S)-3-hydroxyisobutyrate + 6.35041 prot_W0TJE4 => H+ + NADH + (S)-methylmalonate semialdehyde | cytoplasm | 1.1.1.31, 1.1.1.35 | FOX2 [KLMA_70426] | -
r_0691_REV_EXP_1: 3-Hydroxy-2-methylpropanoate:NAD+ oxidoreductase (reversible) | H+ + NADH + (S)-methylmalonate semialdehyde + 14.6093 prot_W0TJE4 => NAD + (S)-3-hydroxyisobutyrate | cytoplasm | 1.1.1.31, 1.1.1.35 | FOX2 [KLMA_70426] | -
r_0691_EXP_2: 3-Hydroxy-2-methylpropanoate:NAD+ oxidoreductase | NAD + (S)-3-hydroxyisobutyrate + 1.46463 prot_W0T7P9 => H+ + NADH + (S)-methylmalonate semialdehyde | cytoplasm | 1.1.1.31, 1.1.1.35 | KLMA_30357 | -
r_0691_REV_EXP_2: 3-Hydroxy-2-methylpropanoate:NAD+ oxidoreductase (reversible) | H+ + NADH + (S)-methylmalonate semialdehyde + 17.5109 prot_W0T7P9 => NAD + (S)-3-hydroxyisobutyrate | cytoplasm | 1.1.1.31, 1.1.1.35 | KLMA_30357 | -